AGORA2 Staphylococcus aureus subsp aureus 21264: Aminosugar metabolism
Organism: Staphylococcus aureus subsp aureus 21264
13 reactions and 16 genes.

- N-acetylneuraminate -> N-acetyl-D-mannosamine + Pyruvate in the cytosol. N-Acetylneuraminate lyase (EC 4.1.3.3), encoded by SA21264_RS15625.
- N-acetyl-D-mannosamine + ATP -> N-acetyl-D-mannosamine 6-phosphate(2-) + ADP + H+ in the cytosol. N-Acetyl-D-Mannosamine Kinase (EC 2.7.1.60), encoded by SA21264_RS15620.
- N-acetyl-D-mannosamine 6-phosphate(2-) <-> N-acetyl-D-glucosamine 6-phosphate(2-) in the cytosol. N-acetylmannosamine 6-phosphate epimerase (EC 5.1.3.9), encoded by SA21264_RS15610.
- N-acetyl-D-glucosamine 6-phosphate(2-) + H2O -> Acetate + D-Glucosamine 6-phosphate in the cytosol. N-Acetylglucosamine-6-Phosphate Deacetylase (EC 3.5.1.25), encoded by SA21264_RS11640.
- D-Glucosamine 6-phosphate + H2O -> D-Fructose 6-phosphate + Ammonium in the cytosol. Glucosamine-6-Phosphate Deaminase (EC 3.5.99.6), encoded by SA21264_RS14440.
- D-Fructose 6-phosphate + L-glutamine -> D-Glucosamine 6-phosphate + L-glutamate in the cytosol. Glutamine-Fructose-6-Phosphate Transaminase (EC 2.6.1.16), encoded by 904746.3.1249.peg.
- H2O + UDP-N-acetyl-alpha-D-glucosamine(2-) <-> N-acetyl-D-mannosamine + H+ + UDP in the cytosol. UDP-N-acetyl-D-glucosamine 2-epimerase (Hydrolysis) (EC 3.2.1.183, 5.1.3.14, 5.1.3.7), encoded by SA21264_RS09665 or SA21264_RS13810 or SA21264_RS13855.
- N-Acetyl-D-glucosamine 1-phosphate + H+ + UTP -> Diphosphate + UDP-N-acetyl-alpha-D-glucosamine(2-) in the cytosol. UDP-N-Acetylglucosamine Diphosphorylase (EC 2.7.7.23), encoded by 904746.3.1555_5_4.peg.
- UDP-N-acetyl-alpha-D-glucosamine(2-) <-> UDP-N-acetyl-D-mannosamine in the cytosol. UDP-N-acetylglucosamine 2-epimerase (EC 5.1.3.14), encoded by SA21264_RS09665 or SA21264_RS13810 or SA21264_RS13855.
- UDP-N-acetyl-D-mannosamine + Undecaprenyl diphospho N-acetyl-glucosamine <-> N-Acetyl-beta-D-mannosaminyl-1,4-N-acetyl-D- glucosaminyldiphosphoundecaprenol + H+ + UDP in the cytosol. beta-1,4-N-acetylmannosaminyltransferase (EC 2.4.1.187), encoded by SA21264_RS12390.
- H2O + 2 NAD+ + UDP-N-acetyl-D-mannosamine -> 3 H+ + 2 NADH + UDP-N-acetyl-D-mannosaminouronate in the cytosol. UDP-N-acetyl-D-mannosamine oxidoreductase (EC 1.1.1.336), encoded by SA21264_RS13850.
- UDP-N-acetyl-alpha-D-glucosamine(2-) <-> UDP-N-acetyl-D-galactosamine(2-) in the cytosol. UDP-N-Acetylglucosamine 4-Epimerase (EC 5.1.3.7), encoded by SA21264_RS13845 or SA21264_RS13670.
- Phosphoenolpyruvate + UDP-N-acetyl-alpha-D-glucosamine(2-) <-> phosphate + UDP-N-acetyl-3-O-(1-carboxyvinyl)-D-glucosamine in the cytosol. UDP-N-acetylglucosamine 1-carboxyvinyltransferase (EC 2.5.1.7), encoded by SA21264_RS09610 or SA21264_RS09735.

Genes: SA21264_RS15625, SA21264_RS11640, SA21264_RS15610, SA21264_RS15620, SA21264_RS14440, 904746.3.1249.peg, SA21264_RS12390, SA21264_RS13850, SA21264_RS09665, SA21264_RS13810, SA21264_RS13855, SA21264_RS13845, SA21264_RS13670, SA21264_RS09610, SA21264_RS09735, 904746.3.1555_5_4.peg